TparvaMuguga (maureencarey/paradigm): Fatty acid elongation
Organism: an organism or community that the file does not name
7 reactions and 2 genes.
The model file names no subsystems; reactions are grouped by the subsystem or pathway that their identifiers have in BiGG, VMH, KEGG or MetaCyc, so a group may be only a fragment of its pathway.

reaction | equation | compartment | EC | gene rule | PMID
B-ketoacyl synthetase (palmitate, n-C16:0) | Acetyl-CoA + 20 H+ + 7 Malonyl CoA + 14 Nicotinamide adenine dinucleotide phosphate - reduced → 7 CO2 + 8 Coenzyme A + 6 H2O + Hexadecanoate (n-C16:0) + 14 Nicotinamide adenine dinucleotide phosphate | cytoplasm | 2.3.1.85, 2.3.1.41 | TP04_0605-t26_1-p1 | -
Fatty acyl CoA synthase  n C80CoA   lumped reaction | Acetyl-CoA + 9 H+ + 3 Malonyl CoA + 6 Nicotinamide adenine dinucleotide phosphate - reduced → 3 CO2 + 3 Coenzyme A + 3 H2O + 6 Nicotinamide adenine dinucleotide phosphate + Octanoyl-CoA (n-C8:0CoA) | cytoplasm | 2.3.1.86 | TP01_0067-t26_1-p1 | -
Fatty acyl CoA synthase  n C100CoA | 3 H+ + Malonyl CoA + 2 Nicotinamide adenine dinucleotide phosphate - reduced + Octanoyl-CoA (n-C8:0CoA) → CO2 + Coenzyme A + Decanoyl-CoA (n-C10:0CoA) + H2O + 2 Nicotinamide adenine dinucleotide phosphate | cytoplasm | 2.3.1.86 | TP01_0067-t26_1-p1 | -
Fatty acyl CoA synthase  n C120CoA | Decanoyl-CoA (n-C10:0CoA) + 3 H+ + Malonyl CoA + 2 Nicotinamide adenine dinucleotide phosphate - reduced → CO2 + Coenzyme A + Dodecanoyl-CoA (n-C12:0CoA) + H2O + 2 Nicotinamide adenine dinucleotide phosphate | cytoplasm | 2.3.1.86 | TP01_0067-t26_1-p1 | -
Fatty acyl CoA synthase  n C140CoA | Dodecanoyl-CoA (n-C12:0CoA) + 3 H+ + Malonyl CoA + 2 Nicotinamide adenine dinucleotide phosphate - reduced → CO2 + Coenzyme A + H2O + 2 Nicotinamide adenine dinucleotide phosphate + Tetradecanoyl-CoA (n-C14:0CoA) | cytoplasm | 2.3.1.86 | TP01_0067-t26_1-p1 | -
Fatty acyl CoA synthase  n C160CoA | 3 H+ + Malonyl CoA + 2 Nicotinamide adenine dinucleotide phosphate - reduced + Tetradecanoyl-CoA (n-C14:0CoA) → CO2 + Coenzyme A + H2O + 2 Nicotinamide adenine dinucleotide phosphate + Palmitoyl-CoA (n-C16:0CoA) | cytoplasm | 2.3.1.86 | TP01_0067-t26_1-p1 | -
Fatty acyl CoA synthase  n C180CoA | 3 H+ + Malonyl CoA + 2 Nicotinamide adenine dinucleotide phosphate - reduced + Palmitoyl-CoA (n-C16:0CoA) → CO2 + Coenzyme A + H2O + 2 Nicotinamide adenine dinucleotide phosphate + Stearoyl-CoA (n-C18:0CoA) | cytoplasm | 2.3.1.86 | TP01_0067-t26_1-p1 | -

Genes: TP01_0067-t26_1-p1, TP04_0605-t26_1-p1